A KEGG organism pathway
Organism: Thermoleophilum album (Prokaryotes > Bacteria > Actinomycetota > Thermoleophilum) (part 5 of 6)
Genes are placed on KEGG's reference pathway by orthology. The organism may not use every step.

Further reactions:
* Succinate semialdehyde <=> Succinate. Succinate semialdehyde + NAD+ + H2O <=> Succinate + NADH + H+ (R00713, EC 1.2.1.16). Catalysed by succinate-semialdehyde dehydrogenase / glutarate-semialdehyde dehydrogenase: JDY09_09475.
* Succinate semialdehyde <=> Succinate. Succinate semialdehyde + NADP+ + H2O <=> Succinate + NADPH + H+ (R00714, EC 1.2.1.16, 1.2.1.79). Catalysed by succinate-semialdehyde dehydrogenase / glutarate-semialdehyde dehydrogenase: JDY09_09475.
* Phosphatidate <=> CDP-diacylglycerol. CTP + Phosphatidate <=> Diphosphate + CDP-diacylglycerol (R01799, EC 2.7.7.41). Catalysed by phosphatidate cytidylyltransferase: JDY09_04915.
* Siroheme <=> 12,18-Didecarboxysiroheme. Siroheme <=> 12,18-Didecarboxysiroheme + 2 CO2 (R12000, EC 4.1.1.111). Catalysed by siroheme decarboxylase: JDY09_09805.
* L-Arogenate <=> L-Phenylalanine. L-Arogenate <=> L-Phenylalanine + H2O + CO2 (R00691, EC 4.2.1.51). Catalysed by prephenate dehydratase: pheA.
* Hexadecanoic acid <=> Palmitoyl-CoA. ATP + Hexadecanoic acid + CoA <=> AMP + Palmitoyl-CoA + Diphosphate (R01280, EC 6.2.1.3). Catalysed by long-chain-fatty-acid---CoA ligase: JDY09_08540.
* Ubiquinone + NADH + H+ => Ubiquinol + NAD+. Ubiquinone + NADH + H+ + 4 H+ <=> Ubiquinol + NAD+ + 4 H+ (R11945, EC 7.1.1.2). Catalysed by NADH-quinone oxidoreductase subunit A: ndhC (JDY09_00965); NADH-quinone oxidoreductase subunit B: JDY09_00960; NADH-quinone oxidoreductase subunit C: JDY09_00955; NADH-quinone oxidoreductase subunit D: JDY09_00950; NADH-quinone oxidoreductase subunit E: JDY09_00945; NADH-quinone oxidoreductase subunit F: nuoF (JDY09_00940); NADH-quinone oxidoreductase subunit G: nuoG (JDY09_00935); NADH-quinone oxidoreductase subunit H: nuoH (JDY09_00930); NADH-quinone oxidoreductase subunit I: nuoI (JDY09_00925); NADH-quinone oxidoreductase subunit J: JDY09_00920; NADH-quinone oxidoreductase subunit K: nuoK (JDY09_00915); NADH-quinone oxidoreductase subunit L: nuoL (JDY09_00910); NADH-quinone oxidoreductase subunit M: JDY09_00905; NADH-quinone oxidoreductase subunit N: JDY09_00900.
* D-Ribose 5-phosphate <=> 5-Phospho-alpha-D-ribose 1-diphosphate. ATP + D-Ribose 5-phosphate <=> AMP + 5-Phospho-alpha-D-ribose 1-diphosphate (R01049, EC 2.7.6.1). Catalysed by ribose-phosphate pyrophosphokinase: JDY09_01415.
* D-Ribose 5-phosphate + D-Glyceraldehyde 3-phosphate + L-Glutamine <=> Pyridoxal phosphate. D-Ribose 5-phosphate + D-Glyceraldehyde 3-phosphate + L-Glutamine <=> Pyridoxal phosphate + L-Glutamate + 3 H2O + Orthophosphate (R10089, EC 4.3.3.6). Catalysed by pyridoxal 5'-phosphate synthase pdxS subunit: pdxS (JDY09_05470); pyridoxal 5'-phosphate synthase pdxT subunit: pdxT (JDY09_05465).
* 2-Oxoadipate <=> Glutaryl-CoA. 2-Oxoadipate + CoA + NAD+ <=> Glutaryl-CoA + CO2 + NADH + H+ (R01933, EC 1.2.1.-). Catalysed by dihydrolipoyl dehydrogenase: lpdA.
* Malonyl-[acyl-carrier protein] + Hexadecanoyl-[acp] <=> 3-Oxostearoyl-[acp]. Hexadecanoyl-[acp] + Malonyl-[acyl-carrier protein] <=> 3-Oxostearoyl-[acp] + Acyl-carrier protein + CO2 (R07762, EC 2.3.1.179). Catalysed by 3-oxoacyl-[acyl-carrier-protein] synthase II: JDY09_07810.
* 3-Oxostearoyl-[acp] <=> (3R)-3-Hydroxyoctadecanoyl-[acyl-carrier protein]. 3-Oxostearoyl-[acp] + NADPH + H+ <=> (3R)-3-Hydroxyoctadecanoyl-[acyl-carrier protein] + NADP+ (R07763, EC 1.1.1.100). Catalysed by 3-oxoacyl-[acyl-carrier protein] reductase: fabG, JDY09_08390.
* Retinol <=> Retinal. Retinol + NAD+ <=> Retinal + NADH + H+ (R02124, EC 1.1.1.1). Catalysed by alcohol dehydrogenase, propanol-preferring: JDY09_01875.
* CoA <=> Acyl-carrier protein. CoA + Apo-[acyl-carrier protein] <=> Adenosine 3',5'-bisphosphate + Acyl-carrier protein (R01625, EC 2.7.8.7). Catalysed by holo-[acyl-carrier protein] synthase: acpS (JDY09_06800).
* Pantetheine 4'-phosphate <=> Dephospho-CoA. Dephospho-CoA + H2O <=> Pantetheine 4'-phosphate + AMP (R03036, EC 3.6.1.9). Catalysed by nucleoside triphosphate diphosphatase: JDY09_01470.
* Acetoacetyl-CoA <=> Acetoacetate. ATP + Acetoacetate + CoA <=> AMP + Diphosphate + Acetoacetyl-CoA (R01357, EC 6.2.1.16). Catalysed by acetoacetyl-CoA synthetase: JDY09_03445.
* Acetoacetyl-CoA <=> (S)-3-Hydroxybutanoyl-CoA. (S)-3-Hydroxybutanoyl-CoA + NADP+ <=> Acetoacetyl-CoA + NADPH + H+ (R01976, EC 1.1.1.157). Catalysed by 3-hydroxybutyryl-CoA dehydrogenase: JDY09_06540, JDY09_07640, JDY09_07930.
* Propanoyl-CoA <=> 2-Methylacetoacetyl-CoA. Propanoyl-CoA + Acetyl-CoA <=> CoA + 2-Methylacetoacetyl-CoA (R00927, EC 2.3.1.16). Catalysed by acetyl-CoA acyltransferase: JDY09_07635.
* 2-Chloro-3-oxoadipate <=> 2,5-Dichloro-4-oxohex-2-enedioate. 2,5-Dichloro-4-oxohex-2-enedioate + 2 NADH + 2 H+ <=> 2-Chloro-3-oxoadipate + Hydrochloric acid + 2 NAD+ (R06848, EC 1.3.1.32). Catalysed by maleylacetate reductase: JDY09_04455.
* L-Glutamate <=> L-Glutamine. L-Glutamine + H2O <=> L-Glutamate + Ammonia (R00256, EC 3.5.1.2, 6.3.5.5). Catalysed by carbamoyl-phosphate synthase large subunit: carB; carbamoyl-phosphate synthase small subunit: carA; phosphoribosylformylglycinamidine synthase subunit PurQ / glutaminase: purQ.
* 2-Oxoglutarate <=> L-Glutamate. 2 L-Glutamate + NADP+ <=> L-Glutamine + 2-Oxoglutarate + NADPH + H+ (R00114, EC 1.4.1.13). Catalysed by glutamate synthase (NADPH) small chain: JDY09_07490.
* L-Serine + Glyoxylate <=> Glycine + Hydroxypyruvate. L-Serine + Pyruvate <=> Hydroxypyruvate + L-Alanine (R00585, EC 2.6.1.51). Catalysed by serine---pyruvate transaminase: JDY09_04435.
* Glycine <=> L-2-Amino-3-oxobutanoic acid. Acetyl-CoA + Glycine <=> CoA + L-2-Amino-3-oxobutanoic acid (R00371, EC 2.3.1.29). Catalysed by glycine C-acetyltransferase: bioF (JDY09_08440).
* Acetate <=> Acetyl adenylate. ATP + Acetate <=> Diphosphate + Acetyl adenylate (R00316, EC 6.2.1.1). Catalysed by acetyl-CoA synthetase: JDY09_03125, acs.
* Acetyl adenylate <=> Acetyl-CoA. Acetyl adenylate + CoA <=> AMP + Acetyl-CoA (R00236, EC 6.2.1.1). Catalysed by acetyl-CoA synthetase: JDY09_03125, acs.
* Acetaldehyde <=> Acetate. Acetaldehyde + NAD+ + H2O <=> Acetate + NADH + H+ (R00710, EC 1.2.1.3). Catalysed by aldehyde dehydrogenase (NAD+): JDY09_08500.
* D-Alanine <=> D-Alanyl-D-alanine. ATP + 2 D-Alanine <=> ADP + Orthophosphate + D-Alanyl-D-alanine (R01150, EC 6.3.2.4). Catalysed by D-alanine-D-alanine ligase: JDY09_00090, JDY09_09855.
* Pyruvate <=> Mercaptopyruvate. Mercaptopyruvate + Thioredoxin <=> Hydrogen sulfide + Pyruvate + Thioredoxin disulfide (R03105, EC 2.8.1.2). Catalysed by thiosulfate/3-mercaptopyruvate sulfurtransferase: JDY09_06515.
* Phosphoenolpyruvate <=> Pyruvate. Nucleoside triphosphate + Pyruvate <=> NDP + Phosphoenolpyruvate (R02320, EC 2.7.1.40). Catalysed by pyruvate kinase: pyk.
* Phosphoenolpyruvate <=> Enolpyruvoyl-2-diphospho-5'-guanosine. Phosphoenolpyruvate + GTP <=> Enolpyruvoyl-2-diphospho-5'-guanosine + Diphosphate (R12646, EC 2.7.7.105). Catalysed by 2-phospho-L-lactate/phosphoenolpyruvate guanylyltransferase: cofC.
* Enolpyruvoyl-2-diphospho-5'-guanosine <=> Dehydro coenzyme F420-0. Enolpyruvoyl-2-diphospho-5'-guanosine + 7,8-Didemethyl-8-hydroxy-5-deazariboflavin <=> GMP + Dehydro coenzyme F420-0 (R12648, EC 2.7.8.28). Catalysed by LPPG:FO 2-phospho-L-lactate transferase: cofD.
* Oxaloacetate <=> L-Aspartate. L-Aspartate + H2O + Oxygen <=> Oxaloacetate + Ammonia + Hydrogen peroxide (R00357, EC 1.4.3.16). Catalysed by L-aspartate oxidase: JDY09_06930.
* 2-Oxoglutarate <=> Succinyl-CoA. 2-Oxoglutarate + CoA + NAD+ <=> Succinyl-CoA + CO2 + NADH + H+ (R08549, EC 1.2.1.105). Catalysed by dihydrolipoyl dehydrogenase: lpdA; multifunctional 2-oxoglutarate metabolism enzyme: JDY09_00770.
* D-Glutamate <=> D-Glutamine. D-Glutamine + H2O <=> D-Glutamate + Ammonia (R01579, EC 3.5.1.2). Catalysed by phosphoribosylformylglycinamidine synthase subunit PurQ / glutaminase: purQ.
* 2-Hydroxy-6-oxoocta-2,4,7-trienoate <=> 3-Vinylcatechol. 3-Vinylcatechol + Oxygen <=> 2-Hydroxy-6-oxoocta-2,4,7-trienoate (R05404, EC 1.13.11.2). Catalysed by catechol 2,3-dioxygenase: JDY09_03805.
* 2-Methylpropanoyl-CoA <=> 2-Methylprop-2-enoyl-CoA. 2-Methylpropanoyl-CoA + Acceptor <=> 2-Methylprop-2-enoyl-CoA + Reduced acceptor (R02661, EC 1.3.8.5, 1.3.8.7). Catalysed by acyl-CoA dehydrogenase: JDY09_07225, JDY09_08005, JDY09_08385; short-chain 2-methylacyl-CoA dehydrogenase: JDY09_02070.
* 2-Methylprop-2-enoyl-CoA <=> (S)-3-Hydroxyisobutyryl-CoA. 2-Methylprop-2-enoyl-CoA + H2O <=> (S)-3-Hydroxyisobutyryl-CoA (R04224, EC 4.2.1.17). Catalysed by enoyl-CoA hydratase: JDY09_04485.
* (S)-3-Hydroxyisobutyrate <=> (S)-Methylmalonate semialdehyde. (S)-3-Hydroxyisobutyrate + NAD+ <=> (S)-Methylmalonate semialdehyde + NADH + H+ (R05066, EC 1.1.1.31). Catalysed by 3-hydroxyisobutyrate dehydrogenase: JDY09_06330.
* (S)-Methylmalonate semialdehyde <=> Methylmalonate. (S)-Methylmalonate semialdehyde + NAD+ + H2O <=> Methylmalonate + NADH + H+ (R03869, EC 1.2.1.3). Catalysed by aldehyde dehydrogenase (NAD+): JDY09_08500.
* 2-Phenylacetamide <=> Phenylacetic acid. 2-Phenylacetamide + H2O <=> Phenylacetic acid + Ammonia (R02540, EC 3.5.1.4). Catalysed by amidase: JDY09_07735.
* (S)-4-Hydroxymandelate <=> 4-Hydroxyphenylglyoxylate. (S)-4-Hydroxymandelate + Oxygen <=> 4-Hydroxyphenylglyoxylate + Hydrogen peroxide (R06633, EC 1.1.3.46). Catalysed by 4-hydroxymandelate oxidase: JDY09_01785.
* Itaconate <=> Itaconyl-CoA. ATP + Itaconate + CoA <=> ADP + Orthophosphate + Itaconyl-CoA (R02404, EC 6.2.1.5). Catalysed by succinyl-CoA synthetase alpha subunit: JDY09_03160, sucD; succinyl-CoA synthetase beta subunit: JDY09_03165, sucC.
* D-Fructose 6-phosphate <=> D-Fructose 1,6-bisphosphate. Diphosphate + D-Fructose 6-phosphate <=> Orthophosphate + D-Fructose 1,6-bisphosphate (R00764, EC 2.7.1.90). Catalysed by ATP-dependent phosphofructokinase / diphosphate-dependent phosphofructokinase: JDY09_06030.
* GTP <=> GMP. GTP + H2O <=> GMP + Diphosphate (R00426, EC 3.6.1.9). Catalysed by nucleoside triphosphate diphosphatase: JDY09_01470.
* GTP <=> Guanosine 3'-diphosphate 5'-triphosphate. ATP + GTP <=> AMP + Guanosine 3'-diphosphate 5'-triphosphate (R00429, EC 2.7.6.5). Catalysed by GTP diphosphokinase / guanosine-3',5'-bis(diphosphate) 3'-diphosphatase: JDY09_05405.
* Guanosine 3'-diphosphate 5'-triphosphate <=> Guanosine 3',5'-bis(diphosphate). Guanosine 3'-diphosphate 5'-triphosphate + H2O <=> Guanosine 3',5'-bis(diphosphate) + Orthophosphate (R03409, EC 3.6.1.11, 3.6.1.40). Catalysed by exopolyphosphatase / guanosine-5'-triphosphate,3'-diphosphate pyrophosphatase: JDY09_01630.
* Guanosine 3',5'-bis(diphosphate) <=> GDP. Guanosine 3',5'-bis(diphosphate) + H2O <=> GDP + Diphosphate (R00336, EC 3.1.7.2). Catalysed by GTP diphosphokinase / guanosine-3',5'-bis(diphosphate) 3'-diphosphatase: JDY09_05405.
* GDP <=> GTP. GTP + Pyruvate <=> GDP + Phosphoenolpyruvate (R00430, EC 2.7.1.40). Catalysed by pyruvate kinase: pyk.
* GTP <=> 3',5'-Cyclic GMP. GTP <=> 3',5'-Cyclic GMP + Diphosphate (R00434, EC 4.6.1.1). Catalysed by adenylate cyclase: JDY09_01615, JDY09_07870.
* Guanine <=> GMP. GMP + Diphosphate <=> Guanine + 5-Phospho-alpha-D-ribose 1-diphosphate (R01229, EC 2.4.2.8). Catalysed by hypoxanthine phosphoribosyltransferase: hpt (JDY09_07860).
* Xanthine <=> Xanthosine 5'-phosphate. Xanthosine 5'-phosphate + Diphosphate <=> Xanthine + 5-Phospho-alpha-D-ribose 1-diphosphate (R02142, EC 2.4.2.8). Catalysed by hypoxanthine phosphoribosyltransferase: hpt.
* Xanthosine 5'-phosphate <=> Xanthosine. Xanthosine 5'-phosphate + H2O <=> Xanthosine + Orthophosphate (R02719, EC 3.1.3.5). Catalysed by 5'/3'-nucleotidase: surE.
* dGTP <=> dGMP. dGTP + H2O <=> dGMP + Diphosphate (R01855, EC 3.6.1.-). Catalysed by XTP/dITP diphosphohydrolase: rdgB (JDY09_06895).
* dGTP <=> Deoxyguanosine. dGTP + H2O <=> Deoxyguanosine + Triphosphate (R01856, EC 3.1.5.1). Catalysed by dGTPase: JDY09_05530.
* Deoxyguanosine <=> dGMP. dGMP + H2O <=> Deoxyguanosine + Orthophosphate (R01968, EC 3.1.3.5). Catalysed by 5'/3'-nucleotidase: surE.
* GTP <=> 7,8-Dihydroneopterin 2',3'-cyclic phosphate. GTP + H2O <=> 7,8-Dihydroneopterin 2',3'-cyclic phosphate + Formate + Diphosphate (R10348, EC 3.5.4.39). Catalysed by GTP cyclohydrolase IV: JDY09_08825.
* Tetrahydrofolate <=> Folinic acid. Folinic acid + L-Glutamate <=> Tetrahydrofolate + N-Formyl-L-glutamate (R03189, EC 2.1.2.5). Catalysed by glutamate formiminotransferase / 5-formyltetrahydrofolate cyclo-ligase: JDY09_05795.
* Folinic acid <=> 5,10-Methenyltetrahydrofolate. ATP + Folinic acid + H+ <=> ADP + Orthophosphate + 5,10-Methenyltetrahydrofolate (R02301, EC 6.3.3.2). Catalysed by glutamate formiminotransferase / 5-formyltetrahydrofolate cyclo-ligase: JDY09_05795.
* Tetrahydrofolate <=> 10-Formyltetrahydrofolate. L-Methionyl-tRNA + 10-Formyltetrahydrofolate <=> Tetrahydrofolate + N-Formylmethionyl-tRNA (R03940, EC 2.1.2.9). Catalysed by methionyl-tRNA formyltransferase: fmt (JDY09_03870).
* Tetrahydrofolate <=> 5,10-Methenyltetrahydrofolate. 5'-Phosphoribosylglycinamide + 5,10-Methenyltetrahydrofolate + H2O <=> 5'-Phosphoribosyl-N-formylglycinamide + Tetrahydrofolate (R04326, EC 2.1.2.2). Catalysed by phosphoribosylglycinamide formyltransferase 1: JDY09_00585.
* Thiosulfate <=> Sulfite. Thiosulfate + Cyanide ion <=> Sulfite + Thiocyanate (R01931, EC 2.8.1.1). Catalysed by thiosulfate/3-mercaptopyruvate sulfurtransferase: JDY09_06515.
* Adenylyl sulfate <=> P1,P4-Bis(5'-adenosyl)tetraphosphate. Adenylyl sulfate + ATP <=> Sulfate + P1,P4-Bis(5'-adenosyl)tetraphosphate (R01618, EC 2.7.7.53). Catalysed by ATP adenylyltransferase: JDY09_05380.
* Adenosine <=> Adenine. Adenosine + Orthophosphate <=> Adenine + alpha-D-Ribose 1-phosphate (R01561, EC 2.4.2.1). Catalysed by purine-nucleoside/S-methyl-5'-thioadenosine phosphorylase / adenosine deaminase: JDY09_04595.
* AMP <=> Adenine. AMP + Diphosphate <=> Adenine + 5-Phospho-alpha-D-ribose 1-diphosphate (R00190, EC 2.4.2.7). Catalysed by adenine phosphoribosyltransferase: JDY09_04970.
* P1,P4-Bis(5'-adenosyl)tetraphosphate <=> ADP. ADP + ATP <=> Orthophosphate + P1,P4-Bis(5'-adenosyl)tetraphosphate (R00126, EC 2.7.7.53). Catalysed by ATP adenylyltransferase: JDY09_05380.
* ATP <=> AMP. ATP + H2O <=> AMP + Diphosphate (R00087, EC 3.6.1.9). Catalysed by nucleoside triphosphate diphosphatase: JDY09_01470.
* ATP <=> 3',5'-Cyclic AMP. ATP <=> 3',5'-Cyclic AMP + Diphosphate (R00089, EC 4.6.1.1). Catalysed by adenylate cyclase: JDY09_01615, JDY09_07870.
* dATP <=> dADP. dATP + Pyruvate <=> dADP + Phosphoenolpyruvate (R01138, EC 2.7.1.40). Catalysed by pyruvate kinase: pyk.
* dADP <=> dAMP. ATP + dAMP <=> ADP + dADP (R01547, EC 2.7.4.3). Catalysed by adenylate kinase: JDY09_08615.
* dAMP <=> Deoxyadenosine. dAMP + H2O <=> Deoxyadenosine + Orthophosphate (R02088, EC 3.1.3.5). Catalysed by 5'/3'-nucleotidase: surE.
* Methanesulfonic acid <=> Sulfite. Methanesulfonic acid + Reduced FMN + Oxygen <=> FMN + Sulfite + H2O + Formaldehyde (R10206, EC 1.14.14.34, 1.14.14.5). Catalysed by alkanesulfonate monooxygenase: JDY09_03250.
* Cob(I)yrinate a,c diamide <=> Adenosyl cobyrinate a,c diamide. Cob(I)yrinate a,c diamide + ATP <=> Adenosyl cobyrinate a,c diamide + Triphosphate (R05220, EC 2.5.1.17). Catalysed by cob(I)alamin adenosyltransferase: JDY09_06490; cob(I)alamin adenosyltransferase: cobO.
* 1-(5'-Phosphoribosyl)-5-amino-4-imidazolecarboxamide <=> 5-Amino-4-imidazolecarboxyamide. 1-(5'-Phosphoribosyl)-5-amino-4-imidazolecarboxamide + Diphosphate <=> 5-Amino-4-imidazolecarboxyamide + 5-Phospho-alpha-D-ribose 1-diphosphate (R04378, EC 2.4.2.7). Catalysed by adenine phosphoribosyltransferase: JDY09_04970.
* IMP <=> Hypoxanthine. IMP + Diphosphate <=> Hypoxanthine + 5-Phospho-alpha-D-ribose 1-diphosphate (R01132, EC 2.4.2.8). Catalysed by hypoxanthine phosphoribosyltransferase: hpt.
* Dimethylallyl diphosphate <=> tRNA containing 6-isopentenyladenosine. Dimethylallyl diphosphate + tRNA adenine <=> Diphosphate + tRNA containing 6-isopentenyladenosine (R01122, EC 2.5.1.75). Catalysed by tRNA dimethylallyltransferase: JDY09_05120.
* beta-D-Glucose <=> beta-D-Glucose 6-phosphate. ATP + beta-D-Glucose <=> ADP + beta-D-Glucose 6-phosphate (R01600, EC 2.7.1.2). Catalysed by glucokinase: JDY09_01330, JDY09_06695.
* CTP <=> CMP. CTP + H2O <=> CMP + Diphosphate (R00515, EC 3.6.1.9, 3.6.1.-). Catalysed by nucleoside triphosphate diphosphatase: JDY09_01470; nucleoside triphosphate pyrophosphatase: maf (JDY09_06280).
* CMP <=> Cytidine. CMP + H2O <=> Cytidine + Orthophosphate (R00511, EC 3.1.3.5). Catalysed by 5'/3'-nucleotidase: surE.
* dCTP <=> dUTP. dCTP + H2O <=> dUTP + Ammonia (R02325, EC 3.5.4.13). Catalysed by dCTP deaminase: JDY09_09760.
* dUDP <=> dUMP. ATP + dUMP <=> ADP + dUDP (R02098, EC 2.7.4.9). Catalysed by dTMP kinase: tmk.
* (S)-5-Amino-3-oxohexanoic acid <=> L-3-Aminobutyryl-CoA. (S)-5-Amino-3-oxohexanoic acid + Acetyl-CoA <=> L-3-Aminobutyryl-CoA + Acetoacetate (R10564, EC 2.3.1.247). Catalysed by 3-keto-5-aminohexanoate cleavage enzyme: JDY09_08365.
* L-Serine <=> 5,10-Methylenetetrahydromethanopterin. L-Serine + 5,6,7,8-Tetrahydromethanopterin <=> 5,10-Methylenetetrahydromethanopterin + Glycine + H2O (R09099, EC 2.1.2.1). Catalysed by glycine hydroxymethyltransferase: JDY09_02235.
* D-Glycerate <=> 2-Hydroxy-3-oxopropanoate. D-Glycerate + NAD+ <=> 2-Hydroxy-3-oxopropanoate + NADH + H+ (R01745, EC 1.1.1.60). Catalysed by 2-hydroxy-3-oxopropionate reductase: JDY09_06955.
* D-Glycerate <=> 2-Hydroxy-3-oxopropanoate. D-Glycerate + NADP+ <=> 2-Hydroxy-3-oxopropanoate + NADPH + H+ (R01747, EC 1.1.1.60). Catalysed by 2-hydroxy-3-oxopropionate reductase: JDY09_06955.
* Chitobiose <=> N-Acetyl-D-glucosamine. Chitobiose + H2O <=> 2 N-Acetyl-D-glucosamine (R00022, EC 3.2.1.52). Catalysed by beta-N-acetylhexosaminidase: JDY09_01220.
* Protoporphyrin <=> Magnesium protoporphyrin. ATP + Protoporphyrin + Magnesium cation + H2O <=> ADP + Orthophosphate + Magnesium protoporphyrin + 2 H+ (R03877, EC 6.6.1.1). Catalysed by magnesium chelatase subunit D: JDY09_07085.
* Heme <=> Heme O. Heme + H2O + trans,trans-Farnesyl diphosphate <=> Heme O + Diphosphate (R07411, EC 2.5.1.141). Catalysed by heme o synthase: JDY09_06650.
* Heme O <=> Heme A. Heme O + H2O + 2 Acceptor <=> Heme A + 2 Reduced acceptor (R07412, EC 1.17.99.9). Catalysed by heme a synthase: JDY09_06645.
* Hydroxyproline <=> L-1-Pyrroline-3-hydroxy-5-carboxylate. Hydroxyproline + NAD+ <=> L-1-Pyrroline-3-hydroxy-5-carboxylate + NADH + H+ (R03291, EC 1.5.1.2). Catalysed by pyrroline-5-carboxylate reductase: JDY09_04615.
* Hydroxyproline <=> L-1-Pyrroline-3-hydroxy-5-carboxylate. Hydroxyproline + NADP+ <=> L-1-Pyrroline-3-hydroxy-5-carboxylate + NADPH + H+ (R03293, EC 1.5.1.2). Catalysed by pyrroline-5-carboxylate reductase: JDY09_04615.
* UMP <=> UTP. UTP + H2O <=> UMP + Diphosphate (R00662, EC 3.6.1.9, 3.6.1.-). Catalysed by nucleoside triphosphate diphosphatase: JDY09_01470; nucleoside triphosphate pyrophosphatase: maf.
* UMP <=> Uridine. UMP + H2O <=> Uridine + Orthophosphate (R00963, EC 3.1.3.5). Catalysed by 5'/3'-nucleotidase: surE.
* UMP <=> Uracil. UMP + Diphosphate <=> Uracil + 5-Phospho-alpha-D-ribose 1-diphosphate (R00966, EC 2.4.2.9). Catalysed by pyrimidine operon attenuation protein / uracil phosphoribosyltransferase: pyrR (JDY09_05340).
* Thiamin diphosphate <=> Thiamin triphosphate. Thiamin diphosphate + ADP <=> Thiamin triphosphate + AMP (R11319, EC 2.7.4.3). Catalysed by adenylate kinase: JDY09_08615.
* 1-Phosphatidyl-D-myo-inositol <=> Inositol 1-phosphate. 1-Phosphatidyl-D-myo-inositol + H2O <=> Inositol 1-phosphate + 1,2-Diacyl-sn-glycerol (R03332, EC 3.1.4.3). Catalysed by phospholipase C: JDY09_02370.
* Inositol 1-phosphate <=> myo-Inositol. Inositol 1-phosphate + H2O <=> myo-Inositol + Orthophosphate (R01185, EC 3.1.3.25). Catalysed by myo-inositol-1(or 4)-monophosphatase: JDY09_06735, JDY09_09405.
* 2-Polyprenyl-6-methoxy-1,4-benzoquinone <=> 2-Polyprenyl-3-methyl-6-methoxy-1,4-benzoquinone. 2-Polyprenyl-6-methoxy-1,4-benzoquinone + S-Adenosyl-L-methionine <=> 2-Polyprenyl-3-methyl-6-methoxy-1,4-benzoquinone + S-Adenosyl-L-homocysteine (R08774). Catalysed by demethylmenaquinone methyltransferase / 2-methoxy-6-polyprenyl-1,4-benzoquinol methylase: ubiE.
* meso-2,6-Diaminoheptanedioate <=> UDP-N-acetylmuramoyl-L-alanyl-gamma-D-glutamyl-meso-2,6-diaminopimelate. ATP + UDP-N-acetylmuramoyl-L-alanyl-D-glutamate + meso-2,6-Diaminoheptanedioate <=> ADP + Orthophosphate + UDP-N-acetylmuramoyl-L-alanyl-gamma-D-glutamyl-meso-2,6-diaminopimelate (R02788, EC 6.3.2.13). Catalysed by UDP-N-acetylmuramoyl-L-alanyl-D-glutamate--2,6-diaminopimelate ligase: JDY09_03710.
* UDP-N-acetylmuramoyl-L-alanyl-gamma-D-glutamyl-meso-2,6-diaminopimelate <=> UDP-N-acetylmuramoyl-L-alanyl-D-glutamyl-6-carboxy-L-lysyl-D-alanyl-D-alanine. ATP + UDP-N-acetylmuramoyl-L-alanyl-gamma-D-glutamyl-meso-2,6-diaminopimelate + D-Alanyl-D-alanine <=> ADP + Orthophosphate + UDP-N-acetylmuramoyl-L-alanyl-D-glutamyl-6-carboxy-L-lysyl-D-alanyl-D-alanine (R04617, EC 6.3.2.10). Catalysed by UDP-N-acetylmuramoyl-tripeptide--D-alanyl-D-alanine ligase: JDY09_03715.
* UDP-N-acetylmuramoyl-L-alanyl-D-glutamyl-6-carboxy-L-lysyl-D-alanyl-D-alanine <=> Undecaprenyl-diphospho-N-acetylmuramoyl-L-alanyl-D-glutamyl-meso-2,6-diaminopimeloyl-D-alanyl-D-alanine. UDP-N-acetylmuramoyl-L-alanyl-D-glutamyl-6-carboxy-L-lysyl-D-alanyl-D-alanine + di-trans,poly-cis-Undecaprenyl phosphate <=> UMP + Undecaprenyl-diphospho-N-acetylmuramoyl-L-alanyl-D-glutamyl-meso-2,6-diaminopimeloyl-D-alanyl-D-alanine (R05630, EC 2.7.8.13). Catalysed by phospho-N-acetylmuramoyl-pentapeptide-transferase: JDY09_03720.
* Undecaprenyl-diphospho-N-acetylmuramoyl-L-alanyl-D-glutamyl-meso-2,6-diaminopimeloyl-D-alanyl-D-alanine <=> Undecaprenyl-diphospho-N-acetylmuramoyl-(N-acetylglucosamine)-L-alanyl-D-glutamyl-meso-2,6-diaminopimeloyl-D-alanyl-D-alanine. Undecaprenyl-diphospho-N-acetylmuramoyl-L-alanyl-D-glutamyl-meso-2,6-diaminopimeloyl-D-alanyl-D-alanine + UDP-N-acetyl-alpha-D-glucosamine <=> Undecaprenyl-diphospho-N-acetylmuramoyl-(N-acetylglucosamine)-L-alanyl-D-glutamyl-meso-2,6-diaminopimeloyl-D-alanyl-D-alanine + UDP (R05032, EC 2.4.1.227). Catalysed by UDP-N-acetylglucosamine--N-acetylmuramyl-(pentapeptide) pyrophosphoryl-undecaprenol N-acetylglucosamine transferase: murG (JDY09_03735).
* UDP-glucose <=> D-Glucose 1-phosphate. UDP-glucose + H2O <=> UMP + D-Glucose 1-phosphate (R00287, EC 3.6.1.9). Catalysed by nucleoside triphosphate diphosphatase: JDY09_01470.
* D-Glucose + ADP-glucose <=> alpha,alpha-Trehalose. ADP-glucose + D-Glucose <=> alpha,alpha-Trehalose + ADP (R08946, EC 2.4.1.245). Catalysed by trehalose synthase: JDY09_09675.
* alpha,alpha-Trehalose <=> D-Glucose. alpha,alpha-Trehalose + H2O <=> 2 D-Glucose (R00010, EC 3.2.1.28). Catalysed by alpha,alpha-trehalase: JDY09_06660.
* UDP-glucose <=> alpha,alpha'-Trehalose 6-phosphate. UDP-glucose + alpha-D-Glucose 6-phosphate <=> UDP + alpha,alpha'-Trehalose 6-phosphate (R02737, EC 2.4.1.15). Catalysed by trehalose 6-phosphate synthase: JDY09_09680.
* alpha,alpha'-Trehalose 6-phosphate <=> alpha,alpha-Trehalose. alpha,alpha'-Trehalose 6-phosphate + H2O <=> alpha,alpha-Trehalose + Orthophosphate (R02778, EC 3.1.3.12). Catalysed by trehalose 6-phosphate phosphatase: otsB (JDY09_09435).
* Cellulose <=> Cellodextrin. Cellulose + H2O <=> Cellulose + Cellodextrin (R11307, EC 3.2.1.4). Catalysed by endoglucanase: JDY09_02625, JDY09_07230.
* Cellodextrin <=> Cellobiose (R11308, EC 3.2.1.4). Catalysed by endoglucanase: JDY09_02625, JDY09_07230.
* UDP-glucose <=> alpha,alpha-Trehalose. UDP-glucose + D-Glucose <=> alpha,alpha-Trehalose + UDP (R11306, EC 2.4.1.245). Catalysed by trehalose synthase: JDY09_09675.
* D-Glucuronolactone <=> D-Glucarate. D-Glucuronolactone + NAD+ + 2 H2O <=> D-Glucarate + NADH + H+ (R02957, EC 1.2.1.3). Catalysed by aldehyde dehydrogenase (NAD+): JDY09_08500.
* Indole-3-acetaldehyde <=> Indole-3-acetate. Indole-3-acetaldehyde + NAD+ + H2O <=> Indole-3-acetate + NADH + H+ (R02678, EC 1.2.1.3). Catalysed by aldehyde dehydrogenase (NAD+): JDY09_08500.
* (Indol-3-yl)acetamide <=> Indole-3-acetate. (Indol-3-yl)acetamide + H2O <=> Indole-3-acetate + Ammonia (R03096, EC 3.5.1.4). Catalysed by amidase: JDY09_07735.
* 3-Oxoadipate <=> 2-Maleylacetate. 3-Oxoadipate + NAD+ <=> 2-Maleylacetate + NADH + H+ (R02988, EC 1.3.1.32). Catalysed by maleylacetate reductase: JDY09_04455.
* 3-Oxoadipate <=> 2-Maleylacetate. 3-Oxoadipate + NADP+ <=> 2-Maleylacetate + NADPH + H+ (R02989, EC 1.3.1.32). Catalysed by maleylacetate reductase: JDY09_04455.
* Nicotinate D-ribonucleotide <=> Nicotinate. Nicotinate D-ribonucleotide + Diphosphate + ADP + Orthophosphate <=> Nicotinate + 5-Phospho-alpha-D-ribose 1-diphosphate + ATP + H2O + H+ (R01724, EC 6.3.4.21). Catalysed by nicotinate phosphoribosyltransferase: JDY09_09510.
* Nicotinate <=> Nicotinamide. Nicotinamide + H2O <=> Nicotinate + Ammonia (R01268, EC 3.5.1.19). Catalysed by nicotinamidase/pyrazinamidase: pncA (JDY09_06505).
* Nicotinate D-ribonucleotide <=> Deamino-NAD+. Deamino-NAD+ + H2O <=> AMP + Nicotinate D-ribonucleotide (R03004, EC 3.6.1.9). Catalysed by nucleoside triphosphate diphosphatase: JDY09_01470.
* Nicotinate D-ribonucleotide <=> Nicotinate D-ribonucleoside. Nicotinate D-ribonucleotide + H2O <=> Nicotinate D-ribonucleoside + Orthophosphate (R03346, EC 3.1.3.5). Catalysed by 5'/3'-nucleotidase: surE.
* NAD+ <=> NADP+. ATP + NAD+ <=> ADP + NADP+ (R00104, EC 2.7.1.23). Catalysed by NAD+ kinase: JDY09_05570.
* NAD+ <=> Nicotinamide. NAD+ + Histone N6-acetyl-L-lysine + H2O <=> Nicotinamide + Histone-L-lysine + O-Acetyl-ADP-ribose + H+ (R10633, EC 2.3.1.286). Catalysed by NAD-dependent protein deacetylase/lipoamidase: JDY09_07920.
* NAD+ <=> Nicotinamide. NAD+ + Protein N6-acetyl-L-lysine + H2O <=> Nicotinamide + Protein lysine + O-Acetyl-ADP-ribose + H+ (R10634, EC 2.3.1.286). Catalysed by NAD-dependent protein deacetylase/lipoamidase: JDY09_07920.
* NAD+ <=> NADP+. NADPH + NAD+ + H+ <=> NADP+ + NADH + H+ (R13176, EC 7.1.1.1). Catalysed by proton-translocating NAD(P)+ transhydrogenase subunit alpha: JDY09_01835, JDY09_01840; proton-translocating NAD(P)+ transhydrogenase subunit beta: JDY09_01830.
* dGDP <=> dGTP. dGTP + Pyruvate <=> dGDP + Phosphoenolpyruvate (R01858, EC 2.7.1.40). Catalysed by pyruvate kinase: pyk.
* dGDP <=> dGMP. ATP + dGMP <=> ADP + dGDP (R02090, EC 2.7.4.8). Catalysed by guanylate kinase: gmk.
* L-Alanine <=> D-Alanine (R00401, EC 5.1.1.1). Catalysed by alanine racemase: alr (JDY09_06785).
* 2,3-Dihydroxytoluene <=> 2-Hydroxy-6-keto-2,4-heptadienoate. 2,3-Dihydroxytoluene + Oxygen <=> 2-Hydroxy-6-keto-2,4-heptadienoate (R04089, EC 1.13.11.2). Catalysed by catechol 2,3-dioxygenase: JDY09_03805.
* 4-Guanidinobutanamide <=> 4-Guanidinobutanoate. 4-Guanidinobutanamide + H2O <=> 4-Guanidinobutanoate + Ammonia (R03180, EC 3.5.1.4). Catalysed by amidase: JDY09_07735.
* Indole <=> L-Tryptophan. L-Serine + Indole <=> L-Tryptophan + H2O (R00674, EC 4.2.1.20). Catalysed by tryptophan synthase alpha chain: JDY09_06045; tryptophan synthase beta chain: trpB.
* D-Glucono-1,5-lactone <=> beta-D-Glucose. beta-D-Glucose + NAD+ <=> D-Glucono-1,5-lactone + NADH + H+ (R01520, EC 1.1.1.47). Catalysed by glucose 1-dehydrogenase: JDY09_01695.
* D-Glucono-1,5-lactone <=> beta-D-Glucose. beta-D-Glucose + NADP+ <=> D-Glucono-1,5-lactone + NADPH + H+ (R01521, EC 1.1.1.47). Catalysed by glucose 1-dehydrogenase: JDY09_01695.
* O-Phospho-L-serine <=> L-Cysteine. O-Phospho-L-serine + Hydrogen sulfide <=> L-Cysteine + Orthophosphate (R07274, EC 2.5.1.47). Catalysed by cysteine synthase: cysK.

The pathway described above: Metabolic pathways - Thermoleophilum album
KEGG pathway talu01100
